Magnetospirillum magneticum AMB-1 (ModelSEED/ProjectNotebooks): Pentose phosphate pathway
Organism: Paramagnetospirillum magneticum
5 reactions and 7 genes.
The model file names no subsystems; reactions are grouped by the subsystem or pathway that their identifiers have in BiGG, VMH, KEGG or MetaCyc, so a group may be only a fragment of its pathway.

- Sedoheptulose7-phosphate + Glyceraldehyde3-phosphate ⇌ ribose-5-phosphate + D-Xylulose5-phosphate in the cytosol. Sedoheptulose-7-phosphate:D-glyceraldehyde-3-phosphate (EC 2.2.1.1), encoded by peg_67 or peg_66 or peg_1232.
- ATP + ribose-5-phosphate ⇌ AMP + PRPP in the cytosol. ATP:D-ribose-5-phosphate pyrophosphotransferase (EC 2.7.6.1), encoded by peg_558.
- ribose-5-phosphate ⇌ D-Ribulose5-phosphate in the cytosol. D-Ribose-5-phosphate ketol-isomerase (EC 5.3.1.6), encoded by peg_2059.
- D-Ribulose5-phosphate ⇌ D-Xylulose5-phosphate in the cytosol. D-Ribulose-5-phosphate 3-epimerase (EC 5.1.3.1), encoded by peg_1230.
- Sedoheptulose7-phosphate + Glyceraldehyde3-phosphate ⇌ D-fructose-6-phosphate + D-Erythrose4-phosphate in the cytosol. Sedoheptulose-7-phosphate:D-glyceraldehyde-3-phosphate (EC 2.2.1.2), encoded by peg_2912.